AGORA2 Streptococcus agalactiae NEM316: Aminosugar metabolism
Organism: Streptococcus agalactiae NEM316
18 reactions and 26 genes.

1. Hexosaminidase, EC 3.2.1.52
   N,N-diacetylchitobiose + H2O <-> 2 N-acetyl-D-glucosamine  (cytosol)
   Genes: GBS_RS03805
   MetaNetX MNXR5635

2. N-Acetylglucosamine Kinase, EC 2.7.1.59
   N-acetyl-D-glucosamine + ATP -> N-acetyl-D-glucosamine 6-phosphate(2-) + ADP + H+  (cytosol)
   Rhea 17420; KEGG R01201; MetaNetX MNXR95249

3. Phosphoacetylglucosamine Mutase, EC 5.4.2.3
   N-acetyl-D-glucosamine 6-phosphate(2-) <-> N-Acetyl-D-glucosamine 1-phosphate  (cytosol)
   Genes: WP_000077187.1_B or GBS_RS10510 or GBS_RS06645 or WP_000077187.1_A
   MetaNetX MNXR95250

4. UDP-N-Acetylglucosamine Diphosphorylase, EC 2.7.7.23
   N-Acetyl-D-glucosamine 1-phosphate + H+ + UTP -> Diphosphate + UDP-N-acetyl-alpha-D-glucosamine(2-)  (cytosol)
   Genes: 211110.3.1632_5_4.peg
   MetaNetX MNXR105033

5. UDP-N-acetylglucosamine 2-epimerase, EC 5.1.3.14
   UDP-N-acetyl-alpha-D-glucosamine(2-) <-> UDP-N-acetyl-D-mannosamine  (cytosol)
   Genes: GBS_RS06545 or WP_000717643.1
   MetaNetX MNXR55976

6. beta-1,4-N-acetylmannosaminyltransferase, EC 2.4.1.187
   UDP-N-acetyl-D-mannosamine + Undecaprenyl diphospho N-acetyl-glucosamine <-> N-Acetyl-beta-D-mannosaminyl-1,4-N-acetyl-D- glucosaminyldiphosphoundecaprenol + H+ + UDP  (cytosol)
   MetaNetX MNXR71097

7. UDP-N-acetyl-D-glucosamine 2-epimerase (Hydrolysis), EC 3.2.1.183, 5.1.3.14, 5.1.3.7
   H2O + UDP-N-acetyl-alpha-D-glucosamine(2-) <-> N-acetyl-D-mannosamine + H+ + UDP  (cytosol)
   Genes: GBS_RS06545 or WP_000717643.1
   KEGG R00414; MetaNetX MNXR105025

8. N-acetylneuraminate synthase, EC 2.5.1.56, 4.1.3.19
   N-acetyl-D-mannosamine + H2O + Phosphoenolpyruvate -> N-acetylneuraminate + phosphate  (cytosol)
   Genes: WP_000262522.1 or GBS_RS06550
   MetaNetX MNXR26433

9. N-Acetylneuraminate lyase, EC 4.1.3.3
   N-acetylneuraminate -> N-acetyl-D-mannosamine + Pyruvate  (cytosol)
   Genes: (WP_000654093.1 or GBS_RS00360) or (WP_000654093.1 or GBS_RS00360)
   Rhea 23299; KEGG R01811; MetaNetX MNXR95296

10. N-Acetyl-D-Mannosamine Kinase, EC 2.7.1.60
   N-acetyl-D-mannosamine + ATP -> N-acetyl-D-mannosamine 6-phosphate(2-) + ADP + H+  (cytosol)
   Genes: GBS_RS00365
   Rhea 25256; KEGG R02705; MetaNetX MNXR95805

11. N-acetylmannosamine 6-phosphate epimerase, EC 5.1.3.9
   N-acetyl-D-mannosamine 6-phosphate(2-) <-> N-acetyl-D-glucosamine 6-phosphate(2-)  (cytosol)
   Genes: GBS_RS00330 or WP_001120330.1
   MetaNetX MNXR81674

12. N-Acetylglucosamine-6-Phosphate Deacetylase, EC 3.5.1.25
   N-acetyl-D-glucosamine 6-phosphate(2-) + H2O -> Acetate + D-Glucosamine 6-phosphate  (cytosol)
   Genes: GBS_RS01655 or nagA
   Rhea 22939; KEGG R02059; MetaNetX MNXR95528

13. Glucosamine-6-Phosphate Deaminase, EC 3.5.99.6
   D-Glucosamine 6-phosphate + H2O -> D-Fructose 6-phosphate + Ammonium  (cytosol)
   Genes: WP_001263956.1 or GBS_RS04495
   Rhea 12175; KEGG R00765; MetaNetX MNXR99905

14. Glutamine-Fructose-6-Phosphate Transaminase, EC 2.6.1.16
   D-Fructose 6-phosphate + L-glutamine -> D-Glucosamine 6-phosphate + L-glutamate  (cytosol)
   Genes: 211110.3.958.peg
   MetaNetX MNXR100107

15. CMP Sialic Acid Synthase, EC 2.7.7.43
   N-acetylneuraminate + CTP -> CMP-N-acetyl-beta-neuraminate(2-) + Diphosphate  (cytosol)
   Genes: GBS_RS06535
   MetaNetX MNXR68555

16. UDP-N-Acetylglucosamine 4-Epimerase, EC 5.1.3.7
   UDP-N-acetyl-alpha-D-glucosamine(2-) <-> UDP-N-acetyl-D-galactosamine(2-)  (cytosol)
   Genes: GBS_RS09950
   MetaNetX MNXR55978

17. UDP-N-acetylglucosamine 1-carboxyvinyltransferase (EC 2.5.1.7)
   Phosphoenolpyruvate + UDP-N-acetyl-alpha-D-glucosamine(2-) <-> phosphate + UDP-N-acetyl-3-O-(1-carboxyvinyl)-D-glucosamine  (cytosol)
   Genes: GBS_RS04700 or WP_000357880.1 or GBS_RS04815 or WP_001226236.1
   MetaNetX MNXR55980

18. UDPglucosamine 4-epimerase
   UDP-glucosamine <-> UDP-galactosamine  (cytosol)
   Genes: GBS_RS09950